Pentose and glucuronate interconversions in Streptococcus agalactiae CCUG 29376
Subsystem of AGORA2 Streptococcus agalactiae CCUG 29376, a genome-scale metabolic model of Streptococcus agalactiae CCUG 29376, version 2.01. It holds 15 reactions and 20 genes.

- D-Arabinonate <=> 2-Dehydro-3-deoxy-D-xylonate + H2O in the cytosol. D-Arabinonate hydro-lyase, encoded by WP_001270884.1.
- L-arabinitol + NADP+ <=> L-arabinose + H+ + NADPH in the cytosol. L-arabinitol:NADP oxidoreductase (EC 1.1.1.21), encoded by SAG0055_RS120960. MetaNetX MNXR757.
- L-arabinose <=> L-Ribulose in the cytosol. L-arabinose isomerase (EC 5.3.1.4), encoded by WP_001294263.1 or SAG0055_RS114150 or SAG0055_RS113980. MetaNetX MNXR5440.
- ATP + D-Galacturonate <=> ADP + D-Galacturonate 1-phosphate in the cytosol. ATP:D-galacturonate 1-phosphotransferase, encoded by udk.
- D-glucuronate <=> D-Fructuronate in the cytosol. glucuronate isomerase (D-glucuronate) (EC 5.3.1.12), encoded by WP_000885296.1 or SAG0055_RS117495. MetaNetX MNXR2849.
- D-Mannonate + NAD+ <=> D-Fructuronate + H+ + NADH in the cytosol. Mannonate oxidoreductase (EC 1.1.1.57), encoded by SAG0055_RS117485. MetaNetX MNXR3421.
- D-Galacturonate <=> D-Tagaturonate in the cytosol. glucuronate isomerase (D-galacturonate) (EC 5.3.1.12), encoded by SAG0055_RS117495 or WP_000885296.1. MetaNetX MNXR84894.
- D-Mannonate => 2-Dehydro-3-deoxy-D-gluconate + H2O in the cytosol. D-mannonate hydrolyase (EC 4.2.1.8), encoded by SAG0055_RS117490 or WP_000426045.1. MetaNetX MNXR3617.
- 2-Dehydro-3-deoxy-D-gluconate + ATP => 2-Dehydro-3-deoxy-D-gluconate 6-phosphate + ADP + H+ in the cytosol. 2-dehydro-3-deoxygluconokinase (EC 2.7.1.178, 2.7.1.45), encoded by SAG0055_RS117515 or SAG0055_RS119515.
- L-Ribulose 5-phosphate <=> L-Xylulose 5-phosphate in the cytosol. L-ribulose-5-phosphate 3-epimerase (EC 5.1.3.22, 5.-.-.-), encoded by 1105255.3.1793_38.peg. MetaNetX MNXR5347.
- L-Ribulose 5-phosphate <=> D-xylulose 5-phosphate(2-) in the cytosol. L-ribulose-phosphate 4-epimerase (EC 5.1.3.4), encoded by SAG0055_RS113340 or WP_001129979.1. MetaNetX MNXR4588.
- L-Xylulose 1-phosphate => Dihydroxyacetone phosphate + glycolaldehyde in the cytosol. Rhamnulose-1-phosphate aldolase (xylulose-1-phosphate) (EC 4.1.2.19), encoded by SAG0055_RS113395. MetaNetX MNXR55400.
- Undecaprenyl phosphate + UDP-D-galactose(2-) <=> alpha-D-Galactosyl-diphosphoundecaprenol + UMP in the cytosol. UDP galactose:undecaprenyl-phosphate galactose phosphotransferase, encoded by SAG0055_RS118775.
- UDPglucose <=> H2O + UDP-4-dehydro-6-deoxy-D-glucose in the cytosol. UDP-glucose 4,6-hydro-lyase (UDP-4-dehydro-6-deoxy-D-glucose-forming), encoded by WP_000426045.1 or SAG0055_RS117490.
- aldehydo-D-xylose <=> D-xylulose in the cytosol. xylose isomerase (EC 5.3.1.5), encoded by SAG0055_RS112015 or QOR44_RS02235. MetaNetX MNXR93714.